One subsystem of Path2Models BMID000000140264, a genome-scale metabolic model of Escherichia coli O1:K1 / APEC: 6 reactions and 2 genes.
The model assigns no subsystems; reactions are grouped by the KEGG pathway of their KEGG reaction, so a group may be only a fragment of its pathway. Arrows are two-way because the pipeline did not curate directions.

1. 4-carboxymethylenebut-2-en-4-olide lactonohydrolase, EC 3.1.1.45
   H2O + trans-dienelactone <=> H(+) + maleylacetate  (intracellular)
   Genes: APECO1_2631 or APECO1_3423

2. 4-Carboxymethylenebut-2-en-4-olide lactonohydrolase, EC 3.1.1.45
   H2O + 4-carboxylatomethylenebut-2-en-4-olide <=> H(+) + maleylacetate  (intracellular)
   Genes: APECO1_2631 or APECO1_3423

3. 4-carboxymethylenebut-2-en-4-olide lactonohydrolase, EC 3.1.1.45
   H2O + 2,5-dichloro-trans-dienelactone <=> H(+) + 2,5-dichloro-4-oxohex-2-enedioate(2-)  (intracellular)
   Genes: APECO1_2631 or APECO1_3423

4. R05511, EC 3.1.1.45
   H2O + cis-2-chloro-4-carboxylatomethylenebut-2-en-1,4-olide <=> H(+) + 2-chloromaleylacetate  (intracellular)
   Genes: APECO1_2631 or APECO1_3423

5. Protoanemonin lactonohydrolase, EC 3.1.1.45
   H2O + protoanemonin <=> H(+) + cis-Acetylacrylate  (intracellular)
   Genes: APECO1_2631 or APECO1_3423

6. 2,3,5-trichlorodienelactone lactonohydrolase, EC 3.1.1.45
   H2O + 2,3,5-Trichlorodienelactone <=> H(+) + 2,3,5-trichloromaleylacetic acid  (intracellular)
   Genes: APECO1_2631 or APECO1_3423

Subsystem: Chlorocyclohexane and chlorobenzene degradation